One subsystem of Path2Models BMID000000141405, a genome-scale metabolic model of Acinetobacter baumannii (strain AYE): 38 reactions and 50 genes.
The model assigns no subsystems; reactions are grouped by the KEGG pathway of their KEGG reaction, so a group may be only a fragment of its pathway. Arrows are two-way because the pipeline did not curate directions.

1. Palmitoyl-CoA:oxygen 2-oxidoreductase, EC 1.3.3.6, 1.3.8.7, 1.3.8.8, 1.3.8.9, 1.3.99.-, 1.3.99.13, 1.3.99.3
   H(+) + palmitoyl-CoA + FAD <=> H(+) + FADH2 + (E)-hexadec-2-enoyl-CoA  (intracellular)
   Genes: ABAYE1145 or ABAYE0476 or ABAYE2013 or ABAYE0436 or ABAYE1204 or ABAYE2631

2. (S)-3-Hydroxyhexadecanoyl-CoA hydro-lyase, EC 4.2.1.17, 4.2.1.74
   H2O + (E)-hexadec-2-enoyl-CoA <=> (S)-3-hydroxypalmitoyl-CoA  (intracellular)
   Genes: ABAYE0628 or ABAYE2370 or ABAYE3470 or ABAYE3764

3. (S)-3-Hydroxyhexadecanoyl-CoA:NAD+ oxidoreductase, EC 1.1.1.211, 1.1.1.35
   H(+) + NADH(2-) + 3-oxopalmitoyl-CoA(4-) <=> NAD(+) + (S)-3-hydroxypalmitoyl-CoA  (intracellular)
   Genes: ABAYE0628 or ABAYE3470

4. (S)-3-Hydroxybutanoyl-CoA:NAD+ oxidoreductase, EC 1.1.1.157, 1.1.1.211, 1.1.1.35
   H(+) + NADH(2-) + acetoacetyl-CoA(4-) <=> (S)-3-hydroxybutanoyl-CoA(4-) + NAD(+)  (intracellular)
   Genes: ABAYE0628 or ABAYE3470 or ABAYE2306 or ABAYE2368

5. (S)-3-Hydroxybutanoyl-CoA hydro-lyase, EC 4.2.1.-, 4.2.1.116, 4.2.1.17, 4.2.1.55
   H2O + crotonoyl-CoA(4-) <=> (S)-3-hydroxybutanoyl-CoA(4-)  (intracellular)
   Genes: ABAYE0628 or ABAYE2370 or ABAYE3470 or ABAYE3764

6. (S)-3-Hydroxybutanoyl-CoA 3-epimerase, EC 5.1.2.3
   (R)-3-hydroxybutanoyl-CoA(4-) <=> (S)-3-hydroxybutanoyl-CoA(4-)  (intracellular)
   Genes: ABAYE0628 or ABAYE3470 or MetaCyc_GJXF_633_MONOMER

7. (S)-hydroxyhexanoyl-CoA:NAD+ oxidoreductase, EC 1.1.1.211, 1.1.1.35
   H(+) + NADH(2-) + 3-oxohexanoyl-CoA <=> (S)-3-hydroxyhexanoyl-CoA + NAD(+)  (intracellular)
   Genes: ABAYE0628 or ABAYE3470

8. (S)-Hydroxyhexanoyl-CoA hydro-lyase, EC 4.2.1.-, 4.2.1.17, 4.2.1.74
   H2O + trans-hex-2-enoyl-CoA <=> (S)-3-hydroxyhexanoyl-CoA  (intracellular)
   Genes: ABAYE0628 or ABAYE2370 or ABAYE3470 or ABAYE3764

9. (S)-hydroxyoctanoyl-CoA:NAD+ oxidoreductase, EC 1.1.1.211, 1.1.1.35
   H(+) + NADH(2-) + 3-oxooctanoyl-CoA <=> (S)-3-hydroxyoctanoyl-CoA + NAD(+)  (intracellular)
   Genes: ABAYE0628 or ABAYE3470

10. (S)-Hydroxyoctanoyl-CoA hydro-lyase, EC 4.2.1.17, 4.2.1.74
   H2O + trans-oct-2-enoyl-CoA <=> (S)-3-hydroxyoctanoyl-CoA  (intracellular)
   Genes: ABAYE0628 or ABAYE2370 or ABAYE3470 or ABAYE3764

11. (S)-hydroxydecanoyl-CoA:NAD+ oxidoreductase, EC 1.1.1.211, 1.1.1.35
   H(+) + NADH(2-) + 3-oxodecanoyl-CoA <=> (S)-3-hydroxydecanoyl-CoA + NAD(+)  (intracellular)
   Genes: ABAYE0628 or ABAYE3470

12. (S)-Hydroxydecanoyl-CoA hydro-lyase, EC 4.2.1.17, 4.2.1.74
   H2O + trans-dec-2-enoyl-CoA <=> (S)-3-hydroxydecanoyl-CoA  (intracellular)
   Genes: ABAYE0628 or ABAYE2370 or ABAYE3470 or ABAYE3764

13. rubredoxin:NAD+ oxidoreductase, EC 1.18.1.1, 1.18.1.3, 1.18.1.4
   H(+) + 2 a reduced rubredoxin + NAD(+) <=> NADH(2-) + 2 an oxidized rubredoxin  (intracellular)
   Genes: ABAYE1067 or ABAYE2799 or ABAYE2843 or MetaCyc_GJXF_1051_MONOMER or MetaCyc_GJXF_2695_MONOMER

14. Alkane,reduced-rubredoxin:oxygen 1-oxidoreductase, EC 1.14.15.3
   A + dioxygen + a reduced rubredoxin <=> H2O + an oxidized rubredoxin + a primary alcohol  (intracellular)
   Genes: ABAYE2014

15. Fatty acid,reduced rubredoxin:oxygen oxidoreductase (omega-hydroxylating), EC 1.14.15.3
   H2O + an oxidized rubredoxin + omega-hydroxy fatty acid <=> dioxygen + a reduced rubredoxin + fatty acid anion  (intracellular)
   Genes: ABAYE2014

16. Aldehyde:NAD+ oxidoreductase, EC 1.2.1.3, 1.2.1.5
   H2O + aldehyde + NAD(+) <=> 2 H(+) + NADH(2-) + fatty acid anion  (intracellular)
   Genes: ABAYE1460 or ABAYE2333 or MetaCyc_GJXF_1011_MONOMER or MetaCyc_GJXF_1425_MONOMER or MetaCyc_GJXF_2249_MONOMER or MetaCyc_GJXF_2288_MONOMER or MetaCyc_GJXF_2733_MONOMER

17. Fatty acid,reduced-flavoprotein:oxygen oxidoreductase (omega-hydroxylating), EC 1.14.15.3
   H2O + an oxidized flavoprotein + omega-hydroxy fatty acid <=> a reduced flavoprotein + dioxygen + fatty acid anion  (intracellular)
   Genes: ABAYE2014

18. (S)-3-hydroxydodecanoyl-CoA:NAD+ oxidoreductase, EC 1.1.1.211, 1.1.1.35
   H(+) + NADH(2-) + 3-oxolauroyl-CoA <=> (S)-3-hydroxylauroyl-CoA + NAD(+)  (intracellular)
   Genes: ABAYE0628 or ABAYE3470

19. (S)-3-Hydroxydodecanoyl-CoA hydro-lyase, EC 4.2.1.17, 4.2.1.74
   H2O + trans-dodec-2-enoyl-CoA(4-) <=> (S)-3-hydroxylauroyl-CoA  (intracellular)
   Genes: ABAYE0628 or ABAYE2370 or ABAYE3470 or ABAYE3764

20. primary_alcohol:NAD+ oxidoreductase, EC 1.1.1.1, 1.1.1.71
   H(+) + NADH(2-) + aldehyde <=> NAD(+) + a primary alcohol  (intracellular)
   Genes: ABAYE0763 or ABAYE1463 or ABAYE1522 or ABAYE1861 or p2ABAYE0004 or p3ABAYE0024 or MetaCyc_GJXF_3871_MONOMER or MetaCyc_GJXF_3794_MONOMER or MetaCyc_GJXF_3795_MONOMER or MetaCyc_GJXF_3798_MONOMER or MetaCyc_GJXF_45_MONOMER or MetaCyc_GJXF_767_MONOMER or MetaCyc_GJXF_1428_MONOMER or MetaCyc_GJXF_1482_MONOMER or MetaCyc_GJXF_1806_MONOMER or MetaCyc_GJXF_3783_MONOMER

21. (S)-3-Hydroxytetradecanoyl-CoA:NAD+ oxidoreductase, EC 1.1.1.211, 1.1.1.35
   H(+) + NADH(2-) + 3-oxotetradecanoyl-CoA <=> (S)-3-hydroxytetradecanoyl-CoA + NAD(+)  (intracellular)
   Genes: ABAYE0628 or ABAYE3470

22. (S)-3-Hydroxytetradecanoyl-CoA hydro-lyase, EC 4.2.1.17, 4.2.1.74
   H2O + trans-tetradec-2-enoyl-CoA <=> (S)-3-hydroxytetradecanoyl-CoA  (intracellular)
   Genes: ABAYE0628 or ABAYE2370 or ABAYE3470 or ABAYE3764

23. Decanoyl-CoA:(acceptor) 2,3-oxidoreductase, EC 1.3.3.6, 1.3.8.7, 1.3.8.8, 1.3.99.-, 1.3.99.13, 1.3.99.3
   H(+) + FADH2 + trans-dec-2-enoyl-CoA <=> H(+) + decanoyl-CoA + FAD  (intracellular)
   Genes: ABAYE1145 or ABAYE0476 or ABAYE2013 or ABAYE0436 or ABAYE1204 or ABAYE2631

24. Decanoyl-CoA:acetyl-CoA C-acyltransferase, EC 2.3.1.155, 2.3.1.16, 2.3.1.9
   CoA + 3-oxolauroyl-CoA <=> acetyl-CoA(4-) + decanoyl-CoA  (intracellular)
   Genes: ABAYE3471

25. butanoyl-CoA:acetyl-CoA C-butanoyltransferase, EC 2.3.1.155, 2.3.1.16, 2.3.1.9
   CoA + 3-oxohexanoyl-CoA <=> acetyl-CoA(4-) + butanoyl-CoA  (intracellular)
   Genes: ABAYE0629 or ABAYE0638 or ABAYE1513 or ABAYE1916 or ABAYE2307 or ABAYE3471

26. Hexanoyl-CoA:acetyl-CoA C-acyltransferase, EC 2.3.1.155, 2.3.1.16, 2.3.1.9
   CoA + 3-oxooctanoyl-CoA <=> acetyl-CoA(4-) + hexanoyl-CoA  (intracellular)
   Genes: ABAYE3471

27. Octanoyl-CoA:acetyl-CoA C-acyltransferase, EC 2.3.1.155, 2.3.1.16, 2.3.1.9
   CoA + 3-oxodecanoyl-CoA <=> acetyl-CoA(4-) + octanoyl-CoA(4-)  (intracellular)
   Genes: ABAYE3471

28. Lauroyl-CoA:acetyl-CoA C-acyltransferase, EC 2.3.1.155, 2.3.1.16, 2.3.1.9
   CoA + 3-oxotetradecanoyl-CoA <=> acetyl-CoA(4-) + lauroyl-CoA(4-)  (intracellular)
   Genes: ABAYE3471

29. myristoyl-CoA:acetylCoA C-myristoyltransferase, EC 2.3.1.155, 2.3.1.16, 2.3.1.9
   CoA + 3-oxopalmitoyl-CoA(4-) <=> acetyl-CoA(4-) + myristoyl-CoA(4-)  (intracellular)
   Genes: ABAYE3471

30. Acetyl-CoA:acetyl-CoA C-acetyltransferase, EC 2.3.1.16, 2.3.1.9
   CoA + acetoacetyl-CoA(4-) <=> 2 acetyl-CoA(4-)  (intracellular)
   Genes: ABAYE0629 or ABAYE0638 or ABAYE1513 or ABAYE1916 or ABAYE2307

31. Tetradecanoyl-CoA:(acceptor) 2,3-oxidoreductase, EC 1.3.3.6, 1.3.8.7, 1.3.8.8, 1.3.8.9, 1.3.99.-, 1.3.99.13, 1.3.99.3
   H(+) + myristoyl-CoA(4-) + FAD <=> H(+) + FADH2 + trans-tetradec-2-enoyl-CoA  (intracellular)
   Genes: ABAYE1145 or ABAYE0476 or ABAYE2013 or ABAYE0436 or ABAYE1204 or ABAYE2631

32. Lauroyl-CoA:(acceptor) 2,3-oxidoreductase, EC 1.3.3.6, 1.3.8.7, 1.3.8.8, 1.3.99.-, 1.3.99.13, 1.3.99.3
   H(+) + lauroyl-CoA(4-) + FAD <=> H(+) + FADH2 + trans-dodec-2-enoyl-CoA(4-)  (intracellular)
   Genes: ABAYE1145 or ABAYE0476 or ABAYE2013 or ABAYE0436 or ABAYE1204 or ABAYE2631

33. Octanoyl-CoA:oxygen 2-oxidoreductase, EC 1.3.3.6, 1.3.8.7, 1.3.8.8, 1.3.99.-, 1.3.99.13, 1.3.99.3
   H(+) + octanoyl-CoA(4-) + FAD <=> H(+) + FADH2 + trans-oct-2-enoyl-CoA  (intracellular)
   Genes: ABAYE1145 or ABAYE0476 or ABAYE2013 or ABAYE0436 or ABAYE1204 or ABAYE2631

34. Hexanoyl-CoA:(acceptor) 2,3-oxidoreductase, EC 1.3.3.6, 1.3.8.1, 1.3.8.7, 1.3.8.8, 1.3.99.-, 1.3.99.13, 1.3.99.2, 1.3.99.3
   H(+) + FADH2 + trans-hex-2-enoyl-CoA <=> H(+) + hexanoyl-CoA + FAD  (intracellular)
   Genes: ABAYE1145 or ABAYE0476 or ABAYE2013 or ABAYE0436 or ABAYE1204 or ABAYE2631

35. Butanoyl-CoA:oxygen 2-oxidoreductase, EC 1.3.3.6, 1.3.8.1, 1.3.8.7, 1.3.99.-, 1.3.99.2, 1.3.99.3
   H(+) + crotonoyl-CoA(4-) + FADH2 <=> H(+) + butanoyl-CoA + FAD  (intracellular)
   Genes: ABAYE1145 or ABAYE0476 or ABAYE2013

36. cis,cis-3,6-Dodecadienoyl-CoA delta3-cis-delta2-trans-isomerase, EC 5.3.3.8
   trans,cis-Lauro-2,6-dienoyl-CoA <=> cis,cis-3,6-Dodecadienoyl-CoA  (intracellular)
   Genes: ABAYE0628 or ABAYE3470

37. Glutaryl-CoA:(acceptor) 2,3-oxidoreductase (decarboxylating), EC 1.3.8.6, 1.3.99.7
   H(+) + CO(2) + crotonoyl-CoA(4-) + FADH2 <=> 2 H(+) + glutaryl-CoA(5-) + FAD  (intracellular)
   Genes: ABAYE3097

38. Palmitate:CoA ligase (AMP-forming), EC 6.2.1.12, 6.2.1.3
   diphosphate(3-) + AMP + palmitoyl-CoA <=> palmitate + CoA + ATP  (intracellular)
   Genes: ABAYE3678

Genes: ABAYE1145, ABAYE0476, ABAYE2013, ABAYE0436, ABAYE1204, ABAYE2631, ABAYE0628, ABAYE3470, ABAYE2306, ABAYE2368, ABAYE2370, ABAYE3764, MetaCyc_GJXF_633_MONOMER, ABAYE0629, ABAYE0638, ABAYE1513, ABAYE1916, ABAYE2307, ABAYE3471, ABAYE2014, ABAYE1067, ABAYE2799, ABAYE2843, MetaCyc_GJXF_1051_MONOMER, MetaCyc_GJXF_2695_MONOMER, ABAYE0763, ABAYE1463, ABAYE1522, ABAYE1861, p2ABAYE0004, p3ABAYE0024, MetaCyc_GJXF_3871_MONOMER, MetaCyc_GJXF_3794_MONOMER, MetaCyc_GJXF_3795_MONOMER, MetaCyc_GJXF_3798_MONOMER, MetaCyc_GJXF_45_MONOMER, MetaCyc_GJXF_767_MONOMER, MetaCyc_GJXF_1428_MONOMER, MetaCyc_GJXF_1482_MONOMER, MetaCyc_GJXF_1806_MONOMER, MetaCyc_GJXF_3783_MONOMER, ABAYE3097, ABAYE1460, ABAYE2333, MetaCyc_GJXF_1011_MONOMER, MetaCyc_GJXF_1425_MONOMER, MetaCyc_GJXF_2249_MONOMER, MetaCyc_GJXF_2288_MONOMER, MetaCyc_GJXF_2733_MONOMER, ABAYE3678

Subsystem: Fatty acid degradation